Amino Acid Metabolism in an organism or community that the file does not name
Subsystem of SRR9275126.asm1 (Gibbons-Lab/2021_microbiome_course_data), a genome-scale metabolic model of an organism or community that the file does not name. It holds 31 reactions and 21 genes.
The model file names no subsystems; reactions are grouped by the subsystem or pathway that their identifiers have in BiGG, VMH, KEGG or MetaCyc, so a group may be only a fragment of its pathway.

1. 2-Acetolactate methylmutase
   (S)-2-Acetolactate => 2-Oxo-3-hydroxyisovalerate  (cytosol)
   Genes: k141_92_63

2. (R)-2,3-Dihydroxy-3-methylbutanoate:NADP+ oxidoreductase
   (R)-2,3-Dihydroxy-3-methylbutanoate + NADP+ <=> 2-Oxo-3-hydroxyisovalerate + H+ + NADPH  (cytosol)
   Genes: k141_92_63

3. 2 methylbutanal dehydrogenase acid forming
   2 methylbutyraldehyde + H2O + NAD+ <=> 2 methyl butanoic acid + 2 H+ + NADH  (cytosol)

4. 2 methylbutanoic acid transport H symport
   2 methyl butanoic acid [cytosol] + H+ [cytosol] <=> 2 methyl butanoic acid [extracellular space] + H+ [extracellular space]

5. Acetolactate synthase, EC 2.2.1.6
   (S)-2-Acetolactate + Thiamine diphosphate <=> Hydroxy ethyl Thiamin diphosphate + Pyruvate  (cytosol)
   Genes: k141_92_60

6. O3-Acetyl-L-serine acetate-lyase (adding hydrogen sulfide)
   O-Acetyl-L-serine + Reduced thioredoxin + Thiosulfate => Acetate + L-Cysteine + Sulfite + Oxidized thioredoxin + H+  (cytosol)
   Genes: k141_44_29

7. Aspartate transaminase
   2-Oxoglutarate + L-Cysteine => L-Glutamate + Mercaptopyruvate  (cytosol)
   Genes: k141_39_11

8. L-alanine dehydrogenase, EC 1.4.1.1
   L-Alanine + H2O + NAD+ => H+ + NADH + Ammonium + Pyruvate  (cytosol)
   Genes: k141_27_27
   Rhea 18405, 18406; KEGG R00396; MetaNetX MNXR95687

9. Aspartate-semialdehyde dehydrogenase
   4-Phospho-L-aspartate + NADPH + H+ <=> L-Aspartate 4-semialdehyde + NADP+ + Phosphate  (cytosol)
   Genes: k141_111_66

10. Carboxyspermidine dehydrogenase, EC 1.5.1.43
   L-Aspartate 4-semialdehyde + H+ + NADPH + Putrescine => Carboxyspermidine + H2O + NADP+  (cytosol)
   Genes: k141_31_51
   Rhea 34111, 34112; KEGG R09079; MetaNetX MNXR96936

11. Carboxynorspermidine decarboxylase, EC 4.1.1.96
   Carboxyspermidine + H+ => CO2 + Spermidine  (cytosol)
   Genes: k141_124_150
   Rhea 34095, 34096; KEGG R09081; MetaNetX MNXR96935

12. Carbamoyl-phosphate synthase (glutamine-hydrolysing)
   2 ATP + L-Glutamine + H2O + Bicarbonate => 2 ADP + Carbamoyl phosphate + L-Glutamate + 2 H+ + Phosphate  (cytosol)
   Genes: k141_114_44 and k141_114_45

13. 3-deoxy-D-arabino-heptulosonate 7-phosphate synthetase
   D-Erythrose 4-phosphate + H2O + Phosphoenolpyruvate => 2-Dehydro-3-deoxy-D-arabino-heptonate 7-phosphate + Phosphate  (cytosol)
   Genes: k141_13_18

14. Homocitrate synthase
   Acetyl-CoA + 2-Oxoglutarate + H2O + 2 H+ => CoA + 2 Hydroxybutane 1 2 4 tricarboxylate C7H7O7  (cytosol)
   Genes: k141_96_3 or k141_96_6
   MetaNetX MNXR100572

15. 3-isopropylmalate dehydrogenase
   3-Carboxy-2-hydroxy-4-methylpentanoate + NAD+ => (2S)-2-isopropyl-3-oxosuccinate + H+ + NADH  (cytosol)
   Genes: k141_96_7

16. (2S)-2-isopropyl-3-oxosuccinate decarboxylation (spontaneous)
   (2S)-2-isopropyl-3-oxosuccinate + H+ => 4-Methyl-2-oxopentanoate + CO2  (cytosol)

17. L-Aspartate 2-oxoglutarate aminotransferase
   L-Arogenate + Oxaloacetate <=> L-Aspartate + Prephenate + H+  (cytosol)
   Genes: k141_114_54

18. Argininosuccinate synthase, reversible
   L-Aspartate + ATP + L-Citrulline => AMP + N(omega)-(L-Arginino)succinate + Diphosphate + H+  (cytosol)
   Genes: k141_54_37

19. LL-diaminopimelate aminotransferase, EC 2.6.1.83
   LL-2,6-Diaminoheptanedioate + 2-Oxoglutarate => L-Glutamate + H2O + H+ + 2,3,4,5-Tetrahydrodipicolinate  (cytosol)
   Genes: k141_114_54
   Rhea 23988, 23989; KEGG R07613; MetaNetX MNXR97144

20. L-Histidinol NAD oxidoreductase
   L-Histidinol + NAD+ => H+ + L-Histidinal + NADH  (cytosol)
   Genes: k141_29_179

21. L-Histidinal NAD oxidoreductase
   H2O + L-Histidinal + NAD+ => 2 H+ + L-Histidine + NADH  (cytosol)
   Genes: k141_29_179

22. Phosphoribosyl-ATP pyrophosphatase
   H2O + 1-(5-Phosphoribosyl)-ATP => Diphosphate + 1-(5-Phosphoribosyl)-AMP + H+  (cytosol)
   Genes: k141_80_21

23. 2 oxobutanoyl coa phosphotransacetylation
   2-Methylbutanoyl-CoA + Phosphate => 2 methylbutanoyl p + CoA  (cytosol)
   Genes: k141_54_110

24. 2 methylbutanoyl p acyl kinase
   2 methylbutanoyl p + ADP => 2 methyl butanoic acid + ATP  (cytosol)
   Genes: k141_54_109

25. Isovaleryl coa phosphotransacetylation
   Isovaleryl-CoA + Phosphate => CoA + Isovaleryl phosphate  (cytosol)
   Genes: k141_54_110

26. Isovaleryl p acyl kinase
   ADP + Isovaleryl phosphate => 3 methylbutanoic acid + ATP  (cytosol)
   Genes: k141_54_109

27. Isobutyryl phosphotransacetylase
   Isobutyryl-CoA + Phosphate => CoA + Isobutyryl phosphate  (cytosol)
   Genes: k141_54_110

28. Isobutyryl p acyl kinase
   ADP + Isobutyryl phosphate => 2 methylpropanoic acid + ATP  (cytosol)
   Genes: k141_54_109

29. 2 methylpropanoic acid transport H symport
   2 methylpropanoic acid [cytosol] + H+ [cytosol] <=> 2 methylpropanoic acid [extracellular space] + H+ [extracellular space]

30. Shikimate kinase
   ATP + Shikimate => ADP + Shikimate 5-phosphate + H+  (cytosol)
   Genes: k141_111_313

31. Phosphoserine:homoserine phosphotransferase
   L-Homoserine + O-Phospho-L-serine => O-Phospho-L-homoserine + L-Serine  (cytosol)
   MetaNetX MNXR104599